Pathway: Biosynthesis of secondary metabolites - Cellulomonas flavigena (part 1 of 2)
KEGG pathway cfl01110
Organism: Cellulomonas flavigena (Prokaryotes > Bacteria > Actinomycetota > Cellulomonas)
Derived from the reference map by orthology, which does not show that the pathway is active here.
Class: Pathway map

Valine/isoleucine biosynthesis, pyruvate => valine / 2-oxobutanoate => isoleucine (module M00019, complete in this genome):
1. Pyruvate <=> (S)-2-Acetolactate. (S)-2-Acetolactate + CO2 <=> 2 Pyruvate (R00226, EC 2.2.1.6). Catalysed by acetolactate synthase I/II/III large subunit: Cfla_1163; acetolactate synthase I/III small subunit: Cfla_1164.
2. (S)-2-Acetolactate <=> 3-Hydroxy-3-methyl-2-oxobutanoic acid (R05071, EC 1.1.1.86). Catalysed by ketol-acid reductoisomerase: Cfla_1165.
3. 3-Hydroxy-3-methyl-2-oxobutanoic acid <=> (R)-2,3-Dihydroxy-3-methylbutanoate. (R)-2,3-Dihydroxy-3-methylbutanoate + NADP+ <=> 3-Hydroxy-3-methyl-2-oxobutanoic acid + NADPH + H+ (R04440, EC 1.1.1.86). Catalysed by ketol-acid reductoisomerase: Cfla_1165.
  Alternative to steps 2-3: (S)-2-Acetolactate => (R)-2,3-Dihydroxy-3-methylbutanoate. (R)-2,3-Dihydroxy-3-methylbutanoate + NADP+ <=> (S)-2-Acetolactate + NADPH + H+ (R04439, EC 1.1.1.86). Catalysed by ketol-acid reductoisomerase: Cfla_1165.
4. (R)-2,3-Dihydroxy-3-methylbutanoate <=> 3-Methyl-2-oxobutanoic acid. (R)-2,3-Dihydroxy-3-methylbutanoate <=> 3-Methyl-2-oxobutanoic acid + H2O (R04441, EC 4.2.1.9). Catalysed by dihydroxy-acid dehydratase: Cfla_1130, Cfla_1134.
5. 3-Methyl-2-oxobutanoic acid <=> L-Valine. L-Valine + 2-Oxoglutarate <=> 3-Methyl-2-oxobutanoic acid + L-Glutamate (R01214, EC 2.6.1.42). Catalysed by branched-chain amino acid aminotransferase: Cfla_1168, Cfla_1780, Cfla_3604.
6. New starting compound: 2-Oxobutanoate <=> (S)-2-Aceto-2-hydroxybutanoate. Pyruvate + 2-Oxobutanoate <=> (S)-2-Aceto-2-hydroxybutanoate + CO2 (R08648, EC 2.2.1.6). Catalysed by acetolactate synthase I/II/III large subunit: Cfla_1163; acetolactate synthase I/III small subunit: Cfla_1164.
7. (S)-2-Aceto-2-hydroxybutanoate <=> (R)-3-Hydroxy-3-methyl-2-oxopentanoate (R05069, EC 1.1.1.86). Catalysed by ketol-acid reductoisomerase: Cfla_1165.
8. (R)-3-Hydroxy-3-methyl-2-oxopentanoate <=> (R)-2,3-Dihydroxy-3-methylpentanoate. (R)-2,3-Dihydroxy-3-methylpentanoate + NADP+ <=> (R)-3-Hydroxy-3-methyl-2-oxopentanoate + NADPH + H+ (R05068, EC 1.1.1.86). Catalysed by ketol-acid reductoisomerase: Cfla_1165.
9. (R)-2,3-Dihydroxy-3-methylpentanoate <=> (S)-3-Methyl-2-oxopentanoic acid. (R)-2,3-Dihydroxy-3-methylpentanoate <=> (S)-3-Methyl-2-oxopentanoic acid + H2O (R05070, EC 4.2.1.9). Catalysed by dihydroxy-acid dehydratase: Cfla_1130, Cfla_1134.
10. (S)-3-Methyl-2-oxopentanoic acid <=> L-Isoleucine. L-Isoleucine + 2-Oxoglutarate <=> (S)-3-Methyl-2-oxopentanoic acid + L-Glutamate (R02199, EC 2.6.1.42). Catalysed by branched-chain amino acid aminotransferase: Cfla_1168, Cfla_1780, Cfla_3604.

Histidine biosynthesis, PRPP => histidine (module M00026, complete in this genome):
1. 5-Phospho-alpha-D-ribose 1-diphosphate <=> 1-(5-Phospho-D-ribosyl)-ATP. 1-(5-Phospho-D-ribosyl)-ATP + Diphosphate <=> ATP + 5-Phospho-alpha-D-ribose 1-diphosphate (R01071, EC 2.4.2.17). Catalysed by ATP phosphoribosyltransferase: Cfla_1863.
2. 1-(5-Phospho-D-ribosyl)-ATP <=> Phosphoribosyl-AMP. 1-(5-Phospho-D-ribosyl)-ATP + H2O <=> Phosphoribosyl-AMP + Diphosphate (R04035, EC 3.6.1.31). Catalysed by phosphoribosyl-ATP pyrophosphohydrolase: Cfla_1862.
3. Phosphoribosyl-AMP <=> 5-(5-Phospho-D-ribosylaminoformimino)-1-(5-phosphoribosyl)-imidazole-4-carboxamide. Phosphoribosyl-AMP + H2O <=> 5-(5-Phospho-D-ribosylaminoformimino)-1-(5-phosphoribosyl)-imidazole-4-carboxamide (R04037, EC 3.5.4.19). Catalysed by phosphoribosyl-AMP cyclohydrolase: Cfla_1993.
4. 5-(5-Phospho-D-ribosylaminoformimino)-1-(5-phosphoribosyl)-imidazole-4-carboxamide <=> N-(5'-Phospho-D-1'-ribulosylformimino)-5-amino-1-(5''-phospho-D-ribosyl)-4-imidazolecarboxamide (R04640, EC 5.3.1.16). Catalysed by phosphoribosyl isomerase A: Cfla_1617.
5. N-(5'-Phospho-D-1'-ribulosylformimino)-5-amino-1-(5''-phospho-D-ribosyl)-4-imidazolecarboxamide <=> D-erythro-1-(Imidazol-4-yl)glycerol 3-phosphate. N-(5'-Phospho-D-1'-ribulosylformimino)-5-amino-1-(5''-phospho-D-ribosyl)-4-imidazolecarboxamide + L-Glutamine <=> D-erythro-1-(Imidazol-4-yl)glycerol 3-phosphate + 1-(5'-Phosphoribosyl)-5-amino-4-imidazolecarboxamide + L-Glutamate (R04558, EC 4.3.2.10). Catalysed by imidazole glycerol-phosphate synthase subunit HisF: Cfla_1997; imidazole glycerol-phosphate synthase subunit HisH: Cfla_1616.
6. D-erythro-1-(Imidazol-4-yl)glycerol 3-phosphate <=> 3-(Imidazol-4-yl)-2-oxopropyl phosphate. D-erythro-1-(Imidazol-4-yl)glycerol 3-phosphate <=> 3-(Imidazol-4-yl)-2-oxopropyl phosphate + H2O (R03457, EC 4.2.1.19). Catalysed by imidazoleglycerol-phosphate dehydratase: Cfla_1614.
7. 3-(Imidazol-4-yl)-2-oxopropyl phosphate <=> L-Histidinol phosphate. L-Histidinol phosphate + 2-Oxoglutarate <=> 3-(Imidazol-4-yl)-2-oxopropyl phosphate + L-Glutamate (R03243, EC 2.6.1.9). Catalysed by histidinol-phosphate aminotransferase: Cfla_1613, Cfla_3395.
8. L-Histidinol phosphate <=> L-Histidinol. L-Histidinol phosphate + H2O <=> L-Histidinol + Orthophosphate (R03013, EC 3.1.3.15). Catalysed by histidinol-phosphatase: Cfla_1205.
9. L-Histidinol <=> L-Histidinal. L-Histidinol + NAD+ <=> L-Histidinal + NADH + H+ (R03012, EC 1.1.1.23). Catalysed by histidinol dehydrogenase: Cfla_1611.
10. L-Histidinal <=> L-Histidine. L-Histidinal + H2O + NAD+ <=> L-Histidine + NADH + H+ (R01163, EC 1.1.1.23). Catalysed by histidinol dehydrogenase: Cfla_1611.

C5 isoprenoid biosynthesis, non-mevalonate pathway (module M00096, complete in this genome):
1. D-Glyceraldehyde 3-phosphate + Pyruvate <=> 1-Deoxy-D-xylulose 5-phosphate. Pyruvate + D-Glyceraldehyde 3-phosphate <=> 1-Deoxy-D-xylulose 5-phosphate + CO2 (R05636, EC 2.2.1.7). Catalysed by 1-deoxy-D-xylulose-5-phosphate synthase: Cfla_1720.
2. 1-Deoxy-D-xylulose 5-phosphate <=> 2-C-Methyl-D-erythritol 4-phosphate. 2-C-Methyl-D-erythritol 4-phosphate + NADP+ <=> 1-Deoxy-D-xylulose 5-phosphate + NADPH + H+ (R05688, EC 1.1.1.267). Catalysed by 1-deoxy-D-xylulose-5-phosphate reductoisomerase: Cfla_1491.
3. 2-C-Methyl-D-erythritol 4-phosphate <=> 4-(Cytidine 5'-diphospho)-2-C-methyl-D-erythritol. 2-C-Methyl-D-erythritol 4-phosphate + CTP <=> 4-(Cytidine 5'-diphospho)-2-C-methyl-D-erythritol + Diphosphate (R05633, EC 2.7.7.60). Catalysed by 2-C-methyl-D-erythritol 4-phosphate cytidylyltransferase: Cfla_0664.
4. 4-(Cytidine 5'-diphospho)-2-C-methyl-D-erythritol <=> 2-Phospho-4-(cytidine 5'-diphospho)-2-C-methyl-D-erythritol. 4-(Cytidine 5'-diphospho)-2-C-methyl-D-erythritol + ATP <=> 2-Phospho-4-(cytidine 5'-diphospho)-2-C-methyl-D-erythritol + ADP (R05634, EC 2.7.1.148). Catalysed by 4-diphosphocytidyl-2-C-methyl-D-erythritol kinase: Cfla_0855.
5. 2-Phospho-4-(cytidine 5'-diphospho)-2-C-methyl-D-erythritol <=> 2-C-Methyl-D-erythritol 2,4-cyclodiphosphate. 2-Phospho-4-(cytidine 5'-diphospho)-2-C-methyl-D-erythritol <=> 2-C-Methyl-D-erythritol 2,4-cyclodiphosphate + CMP (R05637, EC 4.6.1.12). Catalysed by 2-C-methyl-D-erythritol 2,4-cyclodiphosphate synthase: Cfla_0665.
6. 2-C-Methyl-D-erythritol 2,4-cyclodiphosphate <=> 1-Hydroxy-2-methyl-2-butenyl 4-diphosphate. 2-C-Methyl-D-erythritol 2,4-cyclodiphosphate + 2 Reduced ferredoxin <=> 1-Hydroxy-2-methyl-2-butenyl 4-diphosphate + H2O + 2 Oxidized ferredoxin (R08689, EC 1.17.7.1). Catalysed by (E)-4-hydroxy-3-methylbut-2-enyl-diphosphate synthase: Cfla_1501. Alternatively: 1-Hydroxy-2-methyl-2-butenyl 4-diphosphate + H2O + Oxidized flavodoxin <=> 2-C-Methyl-D-erythritol 2,4-cyclodiphosphate + Reduced flavodoxin (R10859, EC 1.17.7.3). Catalysed by (E)-4-hydroxy-3-methylbut-2-enyl-diphosphate synthase: Cfla_1501.
7. 1-Hydroxy-2-methyl-2-butenyl 4-diphosphate <=> Isopentenyl diphosphate. 1-Hydroxy-2-methyl-2-butenyl 4-diphosphate + 2 Reduced ferredoxin + 2 H+ <=> Isopentenyl diphosphate + 2 Oxidized ferredoxin + H2O (R05884, EC 1.17.7.4). Catalysed by 4-hydroxy-3-methylbut-2-en-1-yl diphosphate reductase: Cfla_0969.
8. Isopentenyl diphosphate <=> Dimethylallyl diphosphate (R01123, EC 5.3.3.2). Catalysed by isopentenyl-diphosphate Delta-isomerase: Cfla_3045.

Siroheme biosynthesis, glutamyl-tRNA => siroheme (module M00846, complete in this genome):
1. L-Glutamyl-tRNA(Glu) <=> (S)-4-Amino-5-oxopentanoate. L-Glutamyl-tRNA(Glu) + NADPH + H+ <=> (S)-4-Amino-5-oxopentanoate + tRNA(Glu) + NADP+ (R04109, EC 1.2.1.70). Catalysed by glutamyl-tRNA reductase: Cfla_3434.
2. (S)-4-Amino-5-oxopentanoate <=> 5-Aminolevulinate. 5-Aminolevulinate <=> (S)-4-Amino-5-oxopentanoate (R02272, EC 5.4.3.8). Catalysed by glutamate-1-semialdehyde 2,1-aminomutase: Cfla_3440.
3. 5-Aminolevulinate <=> Porphobilinogen. 2 5-Aminolevulinate <=> Porphobilinogen + 2 H2O (R00036, EC 4.2.1.24). Catalysed by porphobilinogen synthase: Cfla_3439.
4. Porphobilinogen <=> Hydroxymethylbilane. 4 Porphobilinogen + H2O <=> Hydroxymethylbilane + 4 Ammonia (R00084, EC 2.5.1.61). Catalysed by hydroxymethylbilane synthase: Cfla_3437.
5. Hydroxymethylbilane <=> Uroporphyrinogen III. Hydroxymethylbilane <=> Uroporphyrinogen III + H2O (R03165, EC 4.2.1.75). Catalysed by uroporphyrinogen-III synthase: Cfla_1775, Cfla_3438.
6. Uroporphyrinogen III <=> Precorrin 2. 2 S-Adenosyl-L-methionine + Uroporphyrinogen III <=> 2 S-Adenosyl-L-homocysteine + Precorrin 2 (R03194, EC 2.1.1.107). Catalysed by uroporphyrin-III C-methyltransferase / precorrin-2 dehydrogenase / sirohydrochlorin ferrochelatase: Cfla_1734, Cfla_1774.
7. Precorrin 2 <=> Sirohydrochlorin. Precorrin 2 + NAD+ <=> Sirohydrochlorin + NADH + H+ (R03947, EC 1.3.1.76). Catalysed by uroporphyrin-III C-methyltransferase / precorrin-2 dehydrogenase / sirohydrochlorin ferrochelatase: Cfla_1734, Cfla_1774.
8. Sirohydrochlorin <=> Siroheme. Siroheme + 2 H+ <=> Fe2+ + Sirohydrochlorin (R02864, EC 4.99.1.4). Catalysed by uroporphyrin-III C-methyltransferase / precorrin-2 dehydrogenase / sirohydrochlorin ferrochelatase: Cfla_1734, Cfla_1774.

Glyoxylate cycle (module M00012, complete in this genome):
1. Acetyl-CoA + Oxaloacetate <=> Citrate. Citrate + CoA <=> Acetyl-CoA + H2O + Oxaloacetate (R00351, EC 2.3.3.1). Catalysed by citrate synthase: Cfla_0995.
2. Citrate <=> cis-Aconitate. Citrate <=> cis-Aconitate + H2O (R01325, EC 4.2.1.3). Catalysed by aconitate hydratase: Cfla_1712.
3. cis-Aconitate <=> Isocitrate. Isocitrate <=> cis-Aconitate + H2O (R01900, EC 4.2.1.3). Catalysed by aconitate hydratase: Cfla_1712.
4. Isocitrate <=> Glyoxylate. Isocitrate <=> Succinate + Glyoxylate (R00479, EC 4.1.3.1). Catalysed by isocitrate/methylisocitrate lyase: Cfla_0073.
5. Acetyl-CoA + Glyoxylate <=> (S)-Malate. (S)-Malate + CoA <=> Acetyl-CoA + H2O + Glyoxylate (R00472, EC 2.3.3.9). Catalysed by malate synthase: Cfla_0074.
6. (S)-Malate <=> Oxaloacetate. (S)-Malate + NAD+ <=> Oxaloacetate + NADH + H+ (R00342, EC 1.1.1.37). Catalysed by malate dehydrogenase: Cfla_2522.

Threonine biosynthesis, aspartate => homoserine => threonine (module M00018, complete in this genome):
1. L-Aspartate <=> 4-Phospho-L-aspartate. ATP + L-Aspartate <=> ADP + 4-Phospho-L-aspartate (R00480, EC 2.7.2.4). Catalysed by aspartate kinase: Cfla_3119.
2. 4-Phospho-L-aspartate <=> L-Aspartate 4-semialdehyde. L-Aspartate 4-semialdehyde + Orthophosphate + NADP+ <=> 4-Phospho-L-aspartate + NADPH + H+ (R02291, EC 1.2.1.11). Catalysed by aspartate-semialdehyde dehydrogenase: Cfla_3118.
3. L-Aspartate 4-semialdehyde <=> L-Homoserine. L-Homoserine + NAD+ <=> L-Aspartate 4-semialdehyde + NADH + H+ (R01773, EC 1.1.1.3). Catalysed by homoserine dehydrogenase: Cfla_1055. Alternatively: L-Homoserine + NADP+ <=> L-Aspartate 4-semialdehyde + NADPH + H+ (R01775, EC 1.1.1.3). Catalysed by homoserine dehydrogenase: Cfla_1055.
4. L-Homoserine <=> O-Phospho-L-homoserine. ATP + L-Homoserine <=> ADP + O-Phospho-L-homoserine (R01771, EC 2.7.1.39). Catalysed by homoserine kinase: Cfla_1057.
5. O-Phospho-L-homoserine <=> L-Threonine. O-Phospho-L-homoserine + H2O <=> L-Threonine + Orthophosphate (R01466, EC 4.2.3.1). Catalysed by threonine synthase: Cfla_1056.

Ornithine-ammonia cycle (module M00978, complete in this genome):
1. Ammonia <=> L-Glutamine. ATP + L-Glutamate + Ammonia <=> ADP + Orthophosphate + L-Glutamine (R00253, EC 6.3.1.2). Catalysed by glutamine synthetase: Cfla_2112, Cfla_2119.
2. L-Glutamine <=> Carbamoyl phosphate. 2 ATP + L-Glutamine + HCO3- + H2O <=> 2 ADP + Orthophosphate + L-Glutamate + Carbamoyl phosphate (R00575, EC 6.3.5.5). Catalysed by carbamoyl-phosphate synthase large subunit: Cfla_1270, Cfla_1846; carbamoyl-phosphate synthase small subunit: Cfla_1845.
3. Carbamoyl phosphate <=> L-Citrulline. Carbamoyl phosphate + L-Ornithine <=> Orthophosphate + L-Citrulline (R01398, EC 2.1.3.3). Catalysed by ornithine carbamoyltransferase: Cfla_1645.
4. L-Citrulline <=> N-(L-Arginino)succinate. ATP + L-Citrulline + L-Aspartate <=> AMP + Diphosphate + N-(L-Arginino)succinate (R01954, EC 6.3.4.5). Catalysed by argininosuccinate synthase: Cfla_1647.
5. N-(L-Arginino)succinate <=> L-Arginine. N-(L-Arginino)succinate <=> Fumarate + L-Arginine (R01086, EC 4.3.2.1). Catalysed by argininosuccinate lyase: Cfla_1648.
6. L-Arginine <=> CO2 + Ammonia. L-Arginine + 2 H2O <=> L-Ornithine + CO2 + 2 Ammonia (R13308, EC 3.5.3.27). Catalysed by arginine dihydrolase: Cfla_0780.

Leucine biosynthesis, 2-oxoisovalerate => 2-oxoisocaproate (module M00432, complete in this genome):
1. 3-Methyl-2-oxobutanoic acid + Acetyl-CoA <=> alpha-Isopropylmalate. alpha-Isopropylmalate + CoA <=> Acetyl-CoA + 3-Methyl-2-oxobutanoic acid + H2O (R01213, EC 2.3.3.13). Catalysed by 2-isopropylmalate synthase: Cfla_1170, Cfla_2190.
2. alpha-Isopropylmalate <=> (2R,3S)-3-Isopropylmalate. alpha-Isopropylmalate <=> 2-Isopropylmaleate + H2O (R03968, EC 4.2.1.33). Catalysed by 3-isopropylmalate/(R)-2-methylmalate dehydratase large subunit: Cfla_2316; 3-isopropylmalate/(R)-2-methylmalate dehydratase small subunit: Cfla_2315. Then: (2R,3S)-3-Isopropylmalate <=> 2-Isopropylmaleate + H2O (R04001, EC 4.2.1.33). Catalysed by 3-isopropylmalate/(R)-2-methylmalate dehydratase large subunit: Cfla_2316; 3-isopropylmalate/(R)-2-methylmalate dehydratase small subunit: Cfla_2315.
3. (2R,3S)-3-Isopropylmalate => 4-Methyl-2-oxopentanoate. (2R,3S)-3-Isopropylmalate + NAD+ <=> (2S)-2-Isopropyl-3-oxosuccinate + NADH + H+ (R04426, EC 1.1.1.85). Catalysed by 3-isopropylmalate dehydrogenase: Cfla_1167. Then: 4-Methyl-2-oxopentanoate + CO2 <=> (2S)-2-Isopropyl-3-oxosuccinate (R01652). Non-enzymatic.

dTDP-L-Rha biosynthesis, Glc-1P => dTDP-L-Rha (module M00793, complete in this genome):
1. D-Glucose 1-phosphate <=> dTDP-glucose. dTTP + D-Glucose 1-phosphate <=> Diphosphate + dTDP-glucose (R02328, EC 2.7.7.24). Catalysed by glucose-1-phosphate thymidylyltransferase: Cfla_2349.
2. dTDP-glucose <=> dTDP-4-oxo-6-deoxy-D-glucose. dTDP-glucose <=> dTDP-4-oxo-6-deoxy-D-glucose + H2O (R06513, EC 4.2.1.46). Catalysed by dTDP-glucose 4,6-dehydratase: Cfla_2382.
3. dTDP-4-oxo-6-deoxy-D-glucose <=> dTDP-4-dehydro-beta-L-rhamnose (R06514, EC 5.1.3.13). Catalysed by dTDP-4-dehydrorhamnose 3,5-epimerase: Cfla_2351.
4. dTDP-4-dehydro-beta-L-rhamnose <=> dTDP-L-rhamnose. dTDP-L-rhamnose + NADP+ <=> dTDP-4-dehydro-beta-L-rhamnose + NADPH + H+ (R02777, EC 1.1.1.133). Catalysed by dTDP-4-dehydrorhamnose reductase: Cfla_2350.

C10-C20 isoprenoid biosynthesis, bacteria (module M00364, complete in this genome):
1. Dimethylallyl diphosphate + Isopentenyl diphosphate <=> Geranyl diphosphate. Dimethylallyl diphosphate + Isopentenyl diphosphate <=> Diphosphate + Geranyl diphosphate (R01658, EC 2.5.1.1). Catalysed by geranylgeranyl diphosphate synthase, type I: Cfla_2061.
2. Geranyl diphosphate + Isopentenyl diphosphate <=> trans,trans-Farnesyl diphosphate. Geranyl diphosphate + Isopentenyl diphosphate <=> Diphosphate + trans,trans-Farnesyl diphosphate (R02003, EC 2.5.1.10). Catalysed by geranylgeranyl diphosphate synthase, type I: Cfla_2061.
3. trans,trans-Farnesyl diphosphate + Isopentenyl diphosphate <=> Geranylgeranyl diphosphate. trans,trans-Farnesyl diphosphate + Isopentenyl diphosphate <=> Diphosphate + Geranylgeranyl diphosphate (R02061, EC 2.5.1.29). Catalysed by geranylgeranyl diphosphate synthase, type I: Cfla_2061.

Cysteine biosynthesis, serine => cysteine (module M00021, complete in this genome):
1. L-Serine <=> O-Acetyl-L-serine. L-Serine + Acetyl-CoA <=> O-Acetyl-L-serine + CoA (R00586, EC 2.3.1.30). Catalysed by serine O-acetyltransferase: Cfla_1389.
2. O-Acetyl-L-serine + Hydrogen sulfide <=> L-Cysteine. O-Acetyl-L-serine + Hydrogen sulfide <=> L-Cysteine + Acetate (R00897, EC 2.5.1.47). Catalysed by cysteine synthase: Cfla_1390.

Heme biosynthesis, plants and bacteria, glutamate => heme (module M00121, partly present):
1. L-Glutamate <=> L-Glutamyl-tRNA(Glu). tRNA(Glu) + L-Glutamate + ATP <=> L-Glutamyl-tRNA(Glu) + Diphosphate + AMP (R05578, EC 6.1.1.17). Catalysed by glutamyl-tRNA synthetase: Cfla_1202.
2. L-Glutamyl-tRNA(Glu) <=> (S)-4-Amino-5-oxopentanoate. Reaction R04109 (Cfla_3434), as in step 1 of module M00846.
3. (S)-4-Amino-5-oxopentanoate <=> 5-Aminolevulinate. Reaction R02272 (Cfla_3440), as in step 2 of module M00846.
4. 5-Aminolevulinate <=> Porphobilinogen. Reaction R00036 (Cfla_3439), as in step 3 of module M00846.
5. Porphobilinogen <=> Hydroxymethylbilane. Reaction R00084 (Cfla_3437), as in step 4 of module M00846.
6. Hydroxymethylbilane <=> Uroporphyrinogen III. Reaction R03165 (Cfla_1775, Cfla_3438), as in step 5 of module M00846.
7. Uroporphyrinogen III <=> Coproporphyrinogen III. Uroporphyrinogen III <=> Coproporphyrinogen III + 4 CO2 (R03197, EC 4.1.1.37). Catalysed by uroporphyrinogen decarboxylase: Cfla_3435.
8. Coproporphyrinogen III <=> Protoporphyrinogen IX. Reaction R03220 or R06895. No gene is listed for this step.
9. Protoporphyrinogen IX <=> Protoporphyrin. Protoporphyrinogen IX + 3 Oxygen <=> Protoporphyrin + 3 Hydrogen peroxide (R03222, EC 1.3.3.4). Catalysed by protoporphyrinogen/coproporphyrinogen III oxidase: Cfla_3436. Alternatively: Protoporphyrinogen IX + 3 Quinone <=> Protoporphyrin + 3 Hydroquinone (R09489, EC 1.3.5.3). Catalysed by menaquinone-dependent protoporphyrinogen oxidase: Cfla_2108, Cfla_2409.
10. Protoporphyrin <=> Heme. Protoporphyrin + Fe2+ <=> Heme + 2 H+ (R00310, EC 4.98.1.1). Catalysed by protoporphyrin/coproporphyrin ferrochelatase: Cfla_2407.

Riboflavin biosynthesis, plants and bacteria, GTP => riboflavin/FMN/FAD (module M00125, partly present):
1. GTP <=> 2,5-Diamino-6-(5-phospho-D-ribosylamino)pyrimidin-4(3H)-one. GTP + 4 H2O <=> Formate + 2,5-Diamino-6-(5-phospho-D-ribosylamino)pyrimidin-4(3H)-one + 2 Orthophosphate (R00425, EC 3.5.4.25). Catalysed by 3,4-dihydroxy 2-butanone 4-phosphate synthase / GTP cyclohydrolase II: Cfla_1860.
2. 2,5-Diamino-6-(5-phospho-D-ribosylamino)pyrimidin-4(3H)-one <=> 5-Amino-6-(5'-phosphoribosylamino)uracil. 2,5-Diamino-6-(5-phospho-D-ribosylamino)pyrimidin-4(3H)-one + H2O <=> 5-Amino-6-(5'-phosphoribosylamino)uracil + Ammonia (R03459, EC 3.5.4.26). Catalysed by diaminohydroxyphosphoribosylaminopyrimidine deaminase / 5-amino-6-(5-phosphoribosylamino)uracil reductase: Cfla_1858.
3. 5-Amino-6-(5'-phosphoribosylamino)uracil <=> 5-Amino-6-(5'-phospho-D-ribitylamino)uracil. 5-Amino-6-(5'-phospho-D-ribitylamino)uracil + NADP+ <=> 5-Amino-6-(5'-phosphoribosylamino)uracil + NADPH + H+ (R03458, EC 1.1.1.193). Catalysed by diaminohydroxyphosphoribosylaminopyrimidine deaminase / 5-amino-6-(5-phosphoribosylamino)uracil reductase: Cfla_1858.
4. 5-Amino-6-(5'-phospho-D-ribitylamino)uracil <=> 5-Amino-6-(1-D-ribitylamino)uracil. Reaction R07280. No gene is listed for this step.
5. New starting compound: D-Ribulose 5-phosphate <=> L-3,4-Dihydroxybutan-2-one 4-phosphate. D-Ribulose 5-phosphate <=> L-3,4-Dihydroxybutan-2-one 4-phosphate + Formate (R07281, EC 4.1.99.12). Catalysed by 3,4-dihydroxy 2-butanone 4-phosphate synthase / GTP cyclohydrolase II: Cfla_1860.
6. 5-Amino-6-(1-D-ribitylamino)uracil + L-3,4-Dihydroxybutan-2-one 4-phosphate <=> 6,7-Dimethyl-8-(D-ribityl)lumazine. 5-Amino-6-(1-D-ribitylamino)uracil + L-3,4-Dihydroxybutan-2-one 4-phosphate <=> 6,7-Dimethyl-8-(D-ribityl)lumazine + 2 H2O + Orthophosphate (R04457, EC 2.5.1.78). Catalysed by 6,7-dimethyl-8-ribityllumazine synthase: Cfla_1861.
7. 6,7-Dimethyl-8-(D-ribityl)lumazine <=> Riboflavin. 2 6,7-Dimethyl-8-(D-ribityl)lumazine <=> Riboflavin + 5-Amino-6-(1-D-ribitylamino)uracil (R00066, EC 2.5.1.9). Catalysed by riboflavin synthase: Cfla_1859.
8. Riboflavin <=> FMN. ATP + Riboflavin <=> ADP + FMN (R00549, EC 2.7.1.26). Catalysed by riboflavin kinase / FMN adenylyltransferase: Cfla_1516.
9. FMN <=> FAD. ATP + FMN <=> Diphosphate + FAD (R00161, EC 2.7.7.2). Catalysed by riboflavin kinase / FMN adenylyltransferase: Cfla_1516.

Lysine biosynthesis, DAP aminotransferase pathway, aspartate => lysine (module M00527, partly present):
1. L-Aspartate <=> 4-Phospho-L-aspartate. Reaction R00480 (Cfla_3119), as in step 1 of module M00018.
2. 4-Phospho-L-aspartate <=> L-Aspartate 4-semialdehyde. Reaction R02291 (Cfla_3118), as in step 2 of module M00018.
3. L-Aspartate 4-semialdehyde <=> (2S,4S)-4-Hydroxy-2,3,4,5-tetrahydrodipicolinate. L-Aspartate 4-semialdehyde + Pyruvate <=> (2S,4S)-4-Hydroxy-2,3,4,5-tetrahydrodipicolinate + H2O (R10147, EC 4.3.3.7). Catalysed by 4-hydroxy-tetrahydrodipicolinate synthase: Cfla_1529.
4. (2S,4S)-4-Hydroxy-2,3,4,5-tetrahydrodipicolinate <=> 2,3,4,5-Tetrahydrodipicolinate. 2,3,4,5-Tetrahydrodipicolinate + NAD+ + H2O <=> (2S,4S)-4-Hydroxy-2,3,4,5-tetrahydrodipicolinate + NADH + H+ (R04198, EC 1.17.1.8). Catalysed by 4-hydroxy-tetrahydrodipicolinate reductase: Cfla_1521. Alternatively: 2,3,4,5-Tetrahydrodipicolinate + NADP+ + H2O <=> (2S,4S)-4-Hydroxy-2,3,4,5-tetrahydrodipicolinate + NADPH + H+ (R04199, EC 1.17.1.8). Catalysed by 4-hydroxy-tetrahydrodipicolinate reductase: Cfla_1521.
5. 2,3,4,5-Tetrahydrodipicolinate <=> LL-2,6-Diaminoheptanedioate. Reaction R07613. No gene is listed for this step.
6. LL-2,6-Diaminoheptanedioate <=> meso-2,6-Diaminoheptanedioate (R02735, EC 5.1.1.7). Catalysed by diaminopimelate epimerase: Cfla_1558.
7. meso-2,6-Diaminoheptanedioate <=> L-Lysine. meso-2,6-Diaminoheptanedioate <=> L-Lysine + CO2 (R00451, EC 4.1.1.20). Catalysed by diaminopimelate decarboxylase: Cfla_1053.

Menaquinone biosynthesis, chorismate (+ polyprenyl-PP) => menaquinol (module M00116, partly present):
1. Chorismate <=> Isochorismate (R01717, EC 5.4.4.2). Catalysed by menaquinone-specific isochorismate synthase: Cfla_2720.
2. Isochorismate <=> 2-Succinyl-5-enolpyruvyl-6-hydroxy-3-cyclohexene-1-carboxylate. Isochorismate + 2-Oxoglutarate <=> 2-Succinyl-5-enolpyruvyl-6-hydroxy-3-cyclohexene-1-carboxylate + CO2 (R08165, EC 2.2.1.9). Catalysed by 2-succinyl-5-enolpyruvyl-6-hydroxy-3-cyclohexene-1-carboxylate synthase: Cfla_2722.
3. 2-Succinyl-5-enolpyruvyl-6-hydroxy-3-cyclohexene-1-carboxylate <=> (1R,6R)-6-Hydroxy-2-succinylcyclohexa-2,4-diene-1-carboxylate. Reaction R08166. No gene is listed for this step.
4. (1R,6R)-6-Hydroxy-2-succinylcyclohexa-2,4-diene-1-carboxylate <=> 2-Succinylbenzoate. 2-Succinylbenzoate + H2O <=> (1R,6R)-6-Hydroxy-2-succinylcyclohexa-2,4-diene-1-carboxylate (R04031, EC 4.2.1.113). Catalysed by o-succinylbenzoate synthase: Cfla_2723.
5. 2-Succinylbenzoate <=> 2-Succinylbenzoyl-CoA. ATP + 2-Succinylbenzoate + CoA <=> AMP + Diphosphate + 2-Succinylbenzoyl-CoA (R04030, EC 6.2.1.26). Catalysed by o-succinylbenzoate---CoA ligase: Cfla_2727.
6. 2-Succinylbenzoyl-CoA <=> 1,4-Dihydroxy-2-naphthoyl-CoA. 2-Succinylbenzoyl-CoA <=> 1,4-Dihydroxy-2-naphthoyl-CoA + H2O (R07263, EC 4.1.3.36). Catalysed by naphthoate synthase: Cfla_2724.
7. 1,4-Dihydroxy-2-naphthoyl-CoA <=> 1,4-Dihydroxy-2-naphthoate. Reaction R07262. No gene is listed for this step.
8. 1,4-Dihydroxy-2-naphthoate + all-trans-Polyprenyl diphosphate <=> Demethylmenaquinol. all-trans-Polyprenyl diphosphate + 1,4-Dihydroxy-2-naphthoate <=> Demethylmenaquinol + Diphosphate + CO2 (R10757, EC 2.5.1.74). Catalysed by 1,4-dihydroxy-2-naphthoate polyprenyltransferase: Cfla_2728.
9. Demethylmenaquinol <=> Menaquinol. Demethylmenaquinol + S-Adenosyl-L-methionine <=> Menaquinol + S-Adenosyl-L-homocysteine (R09736, EC 2.1.1.163). Catalysed by demethylmenaquinone methyltransferase / 2-methoxy-6-polyprenyl-1,4-benzoquinol methylase: Cfla_2718.

Shikimate pathway, phosphoenolpyruvate + erythrose-4P => chorismate (module M00022, partly present):
1. Phosphoenolpyruvate + D-Erythrose 4-phosphate <=> 2-Dehydro-3-deoxy-D-arabino-heptonate 7-phosphate. Phosphoenolpyruvate + D-Erythrose 4-phosphate + H2O <=> 2-Dehydro-3-deoxy-D-arabino-heptonate 7-phosphate + Orthophosphate (R01826, EC 2.5.1.54). Catalysed by 3-deoxy-7-phosphoheptulonate synthase: Cfla_2065.
2. 2-Dehydro-3-deoxy-D-arabino-heptonate 7-phosphate <=> 3-Dehydroquinate. 2-Dehydro-3-deoxy-D-arabino-heptonate 7-phosphate <=> 3-Dehydroquinate + Orthophosphate (R03083, EC 4.2.3.4). Catalysed by 3-dehydroquinate synthase: Cfla_1835.
3. 3-Dehydroquinate <=> 3-Dehydroshikimate. 3-Dehydroquinate <=> 3-Dehydroshikimate + H2O (R03084, EC 4.2.1.10). Catalysed by 3-dehydroquinate dehydratase I: Cfla_3464.
4. 3-Dehydroshikimate <=> Shikimate. Reaction R02413. No gene is listed for this step.
5. Shikimate <=> Shikimate 3-phosphate. ATP + Shikimate <=> ADP + Shikimate 3-phosphate (R02412, EC 2.7.1.71). Catalysed by shikimate kinase: Cfla_1834.
6. Shikimate 3-phosphate <=> 5-O-(1-Carboxyvinyl)-3-phosphoshikimate. Phosphoenolpyruvate + Shikimate 3-phosphate <=> Orthophosphate + 5-O-(1-Carboxyvinyl)-3-phosphoshikimate (R03460, EC 2.5.1.19). Catalysed by 3-phosphoshikimate 1-carboxyvinyltransferase: Cfla_1207.
7. 5-O-(1-Carboxyvinyl)-3-phosphoshikimate <=> Chorismate. 5-O-(1-Carboxyvinyl)-3-phosphoshikimate <=> Chorismate + Orthophosphate (R01714, EC 4.2.3.5). Catalysed by chorismate synthase: Cfla_1833.

Tryptophan biosynthesis, chorismate => tryptophan (module M00023, partly present):
1. Chorismate <=> Anthranilate. Chorismate + Ammonia <=> Anthranilate + Pyruvate + H2O (R00985, EC 4.1.3.27). Catalysed by anthranilate synthase component I: Cfla_1992. Alternatively: Chorismate + L-Glutamine <=> Anthranilate + Pyruvate + L-Glutamate (R00986, EC 4.1.3.27). Catalysed by anthranilate synthase component I: Cfla_1992.
2. Anthranilate <=> N-(5-Phospho-D-ribosyl)anthranilate. N-(5-Phospho-D-ribosyl)anthranilate + Diphosphate <=> Anthranilate + 5-Phospho-alpha-D-ribose 1-diphosphate (R01073, EC 2.4.2.18). Catalysed by anthranilate phosphoribosyltransferase: Cfla_2073.
3. N-(5-Phospho-D-ribosyl)anthranilate <=> 1-(2-Carboxyphenylamino)-1-deoxy-D-ribulose 5-phosphate (R03509, EC 5.3.1.24). Catalysed by phosphoribosyl isomerase A: Cfla_1617.
4. 1-(2-Carboxyphenylamino)-1-deoxy-D-ribulose 5-phosphate <=> Indoleglycerol phosphate. 1-(2-Carboxyphenylamino)-1-deoxy-D-ribulose 5-phosphate <=> Indoleglycerol phosphate + CO2 + H2O (R03508, EC 4.1.1.48). Catalysed by indole-3-glycerol phosphate synthase: Cfla_1986.
5. Indoleglycerol phosphate <=> L-Tryptophan. L-Serine + Indoleglycerol phosphate <=> L-Tryptophan + D-Glyceraldehyde 3-phosphate + H2O (R02722, EC 4.2.1.20). Catalysed by tryptophan synthase alpha chain: Cfla_1984; tryptophan synthase beta chain: Cfla_1985; tryptophan synthase beta chain: Cfla_1633.

Trehalose biosynthesis, D-glucose-1P => trehalose (module M00565, partly present):
1. D-Glucose 1-phosphate <=> ADP-glucose. ATP + D-Glucose 1-phosphate <=> Diphosphate + ADP-glucose (R00948, EC 2.7.7.27). Catalysed by glucose-1-phosphate adenylyltransferase: Cfla_1690.
2. ADP-glucose <=> Amylose. Reaction R02421. No gene is listed for this step.
3. Amylose <=> Starch (R02110, EC 2.4.1.18). Catalysed by 1,4-alpha-glucan branching enzyme: Cfla_1093.
4. Starch <=> Maltodextrin. Starch + n H2O <=> (n+1) Maltodextrin (R11261, EC 3.2.1.68). Catalysed by isoamylase: Cfla_1101, Cfla_1743.
5. Maltodextrin <=> 1-alpha-D-[(1->4)-alpha-D-Glucosyl](n-1)-alpha-D-glucopyranoside (R01824, EC 5.4.99.15). Catalysed by (1->4)-alpha-D-glucan 1-alpha-D-glucosylmutase: Cfla_1742.
6. 1-alpha-D-[(1->4)-alpha-D-Glucosyl](n-1)-alpha-D-glucopyranoside <=> alpha,alpha-Trehalose. 1-alpha-D-[(1->4)-alpha-D-Glucosyl](n-1)-alpha-D-glucopyranoside + H2O <=> alpha,alpha-Trehalose + Maltodextrin (R11256, EC 3.2.1.141). Catalysed by maltooligosyltrehalose trehalohydrolase: Cfla_1741.

Pantothenate biosynthesis, valine/L-aspartate => pantothenate (module M00119, partly present):
1. L-Valine <=> 3-Methyl-2-oxobutanoic acid. Reaction R01214 (Cfla_1168, Cfla_1780, Cfla_3604), as in step 5 of module M00019.
2. 3-Methyl-2-oxobutanoic acid <=> 2-Dehydropantoate. 5,10-Methylenetetrahydrofolate + 3-Methyl-2-oxobutanoic acid + H2O <=> Tetrahydrofolate + 2-Dehydropantoate (R01226, EC 2.1.2.11). Catalysed by 3-methyl-2-oxobutanoate hydroxymethyltransferase: Cfla_2120.
3. 2-Dehydropantoate <=> (R)-Pantoate. Reaction R02472. No gene is listed for this step.
4. New starting compound: L-Aspartate <=> beta-Alanine. L-Aspartate <=> beta-Alanine + CO2 (R00489, EC 4.1.1.11). Catalysed by aspartate 1-decarboxylase: Cfla_0636.
5. (R)-Pantoate + beta-Alanine <=> Pantothenate. ATP + (R)-Pantoate + beta-Alanine <=> AMP + Diphosphate + Pantothenate (R02473, EC 6.3.2.1). Catalysed by pantoate--beta-alanine ligase: Cfla_0635.

Phenylalanine biosynthesis, chorismate => phenylpyruvate => phenylalanine (module M00024, partly present):
1. Chorismate <=> Prephenate (R01715, EC 5.4.99.5). Catalysed by chorismate mutase: Cfla_1396.
2. Prephenate <=> Phenylpyruvate. Prephenate <=> Phenylpyruvate + H2O + CO2 (R01373, EC 4.2.1.51). Catalysed by prephenate dehydratase: Cfla_3187.
3. Phenylpyruvate <=> L-Phenylalanine. L-Phenylalanine + 2-Oxoglutarate <=> Phenylpyruvate + L-Glutamate (R00694, EC 2.6.1.1, 2.6.1.9). Catalysed by aspartate aminotransferase: Cfla_2679; histidinol-phosphate aminotransferase: Cfla_1613, Cfla_3395.

Further reactions:
  OPC8-CoA <=> trans-2-Enoyl-OPC8-CoA. OPC8-CoA + FAD <=> trans-2-Enoyl-OPC8-CoA + FADH2 (R07888, EC 1.3.3.6). Catalysed by acyl-CoA oxidase: Cfla_2935.
  3-Oxo-OPC8-CoA <=> OPC6-CoA. OPC6-CoA + Acetyl-CoA <=> CoA + 3-Oxo-OPC8-CoA (R07891, EC 2.3.1.16). Catalysed by acetyl-CoA acyltransferase: Cfla_1725.
  OPC6-CoA <=> trans-2-Enoyl-OPC6-CoA. OPC6-CoA + FAD <=> trans-2-Enoyl-OPC6-CoA + FADH2 (R07892, EC 1.3.3.6). Catalysed by acyl-CoA oxidase: Cfla_2935.
  3-Oxo-OPC6-CoA <=> OPC4-CoA. OPC4-CoA + Acetyl-CoA <=> CoA + 3-Oxo-OPC6-CoA (R07895, EC 2.3.1.16). Catalysed by acetyl-CoA acyltransferase: Cfla_1725.
  OPC4-CoA <=> trans-2-Enoyl-OPC4-CoA. OPC4-CoA + FAD <=> trans-2-Enoyl-OPC4-CoA + FADH2 (R07896, EC 1.3.3.6). Catalysed by acyl-CoA oxidase: Cfla_2935.
  3-Oxo-OPC4-CoA <=> (+)-7-Isojasmonic acid CoA. (+)-7-Isojasmonic acid CoA + Acetyl-CoA <=> CoA + 3-Oxo-OPC4-CoA (R07899, EC 2.3.1.16). Catalysed by acetyl-CoA acyltransferase: Cfla_1725.
  Geranylgeranyl diphosphate <=> Prephytoene diphosphate. 2 Geranylgeranyl diphosphate <=> Diphosphate + Prephytoene diphosphate (R02065, EC 2.5.1.32). Catalysed by 15-cis-phytoene synthase: Cfla_2892.
  Prephytoene diphosphate <=> 15-cis-Phytoene. Prephytoene diphosphate <=> Diphosphate + 15-cis-Phytoene (R04218, EC 2.5.1.32). Catalysed by 15-cis-phytoene synthase: Cfla_2892.
  Acetyl-CoA <=> Acetoacetyl-CoA. 2 Acetyl-CoA <=> CoA + Acetoacetyl-CoA (R00238, EC 2.3.1.16, 2.3.1.9). Catalysed by acetyl-CoA C-acetyltransferase: Cfla_0291, Cfla_2937; acetyl-CoA acyltransferase: Cfla_1725.
  5-Methylphenazine-1-carboxylate <=> Pyocyanine. 5-Methylphenazine-1-carboxylate + NADH + Oxygen <=> Pyocyanine + NAD+ + CO2 + H2O (R11346, EC 1.14.13.218). Catalysed by 5-methylphenazine-1-carboxylate 1-monooxygenase: Cfla_0298.
  2-Phosphoglycolate <=> Glycolate. 2-Phosphoglycolate + H2O <=> Glycolate + Orthophosphate (R01334, EC 3.1.3.18). Catalysed by phosphoglycolate phosphatase: Cfla_1452, Cfla_1453.
  Hydrogen peroxide <=> Oxygen. 2 Hydrogen peroxide <=> Oxygen + 2 H2O (R00009, EC 1.11.1.6). Catalysed by catalase: Cfla_1622, Cfla_2924.
  Glycine <=> L-Serine. 5,10-Methylenetetrahydrofolate + Glycine + H2O <=> Tetrahydrofolate + L-Serine (R00945, EC 2.1.2.1). Catalysed by glycine hydroxymethyltransferase: Cfla_2501.
  Glycine <=> Ammonia. Glycine + Tetrahydrofolate + NAD+ <=> 5,10-Methylenetetrahydrofolate + Ammonia + CO2 + NADH + H+ (R01221, EC 1.4.1.27). Catalysed by glycine cleavage system P protein (glycine dehydrogenase): Cfla_0093; dihydrolipoyl dehydrogenase: Cfla_2100; glycine cleavage system T protein (aminomethyltransferase): Cfla_0094; glycine cleavage system H protein: Cfla_0095.
  2-Methoxy-6-all-trans-polyprenyl-1,4-benzoquinol <=> 5-Methoxy-2-methyl-3-(all-trans-polyprenyl)benzene-1,4-diol. S-Adenosyl-L-methionine + 2-Methoxy-6-all-trans-polyprenyl-1,4-benzoquinol <=> S-Adenosyl-L-homocysteine + 5-Methoxy-2-methyl-3-(all-trans-polyprenyl)benzene-1,4-diol (R09737, EC 2.1.1.201). Catalysed by demethylmenaquinone methyltransferase / 2-methoxy-6-polyprenyl-1,4-benzoquinol methylase: Cfla_2718.
  D-Fructose 6-phosphate <=> D-Mannose 6-phosphate. D-Mannose 6-phosphate <=> D-Fructose 6-phosphate (R00772, EC 5.3.1.8). Catalysed by mannose-6-phosphate isomerase: Cfla_2387.
  D-Mannose 6-phosphate <=> D-Mannose 1-phosphate (R01818, EC 5.4.2.8). Catalysed by phosphomannomutase: Cfla_1030, Cfla_3585.
  D-Mannose 1-phosphate <=> GDP-mannose. GTP + D-Mannose 1-phosphate <=> Diphosphate + GDP-mannose (R00885, EC 2.7.7.13). Catalysed by mannose-1-phosphate guanylyltransferase: Cfla_3595; mannose-1-phosphate guanylyltransferase: Cfla_1018.
  L-Galactose <=> L-Galactono-1,4-lactone. L-Galactose + NAD+ <=> L-Galactono-1,4-lactone + NADH + H+ (R07675, EC 1.1.1.122). Catalysed by D-threo-aldose 1-dehydrogenase: Cfla_3459.
  Anthraniloyl-CoA <=> 2-Methylquinolin-4-ol. Anthraniloyl-CoA + 2 Malonyl-CoA <=> 2-Methylquinolin-4-ol + 3 CO2 + 3 CoA (R12049, EC 2.3.1.-). Catalysed by acyl carrier protein: Cfla_2152.
  Indoleglycerol phosphate <=> Indole. Indoleglycerol phosphate <=> Indole + D-Glyceraldehyde 3-phosphate (R02340, EC 4.2.1.20). Catalysed by tryptophan synthase alpha chain: Cfla_1984; tryptophan synthase beta chain: Cfla_1985; tryptophan synthase beta chain: Cfla_1633.
  L-Methionine <=> S-Adenosyl-L-methionine. Orthophosphate + Diphosphate + S-Adenosyl-L-methionine <=> ATP + L-Methionine + H2O (R00177, EC 2.5.1.6). Catalysed by S-adenosylmethionine synthetase: Cfla_1853.
  Fe-coproporphyrin III <=> Heme. Fe-coproporphyrin III + 2 S-Adenosyl-L-methionine <=> Heme + 2 CO2 + 2 5'-Deoxyadenosine + 2 L-Methionine (R12002, EC 1.3.98.6). Catalysed by AdoMet-dependent heme synthase: Cfla_0999.
  Fe-coproporphyrin III <=> Heme. Fe-coproporphyrin III + 2 Hydrogen peroxide <=> Heme + 2 CO2 + 4 H2O (R11522, EC 1.3.98.5). Catalysed by hydrogen peroxide-dependent heme synthase: Cfla_2406.
  L-Arogenate <=> L-Phenylalanine. L-Arogenate <=> L-Phenylalanine + H2O + CO2 (R00691, EC 4.2.1.51). Catalysed by prephenate dehydratase: Cfla_3187.
  L-Lysine <=> Cadaverine. L-Lysine <=> Cadaverine + CO2 (R00462, EC 4.1.1.18). Catalysed by lysine decarboxylase: Cfla_0196.
  Cadaverine => N-Hydroxycadaverine. Cadaverine + FADH2 + Oxygen <=> N-Hydroxycadaverine + FAD + H2O (R13598, EC 1.14.13.-). Catalysed by putrescine/cadaverine/1,3-diaminopropane N-hydroxylase: Cfla_0197.
  N-Hydroxycadaverine => N1-Hydroxy-N1-succinylcadaverine. N-Hydroxycadaverine + Succinyl-CoA <=> N1-Hydroxy-N1-succinylcadaverine + CoA (R13599, EC 2.3.1.-). Catalysed by hydroxycadaverine acyltransferase: Cfla_0198.
  trans,trans-Farnesyl diphosphate <=> di-trans,poly-cis-Undecaprenyl diphosphate. trans,trans-Farnesyl diphosphate + 8 Isopentenyl diphosphate <=> di-trans,poly-cis-Undecaprenyl diphosphate + 8 Diphosphate (R06447, EC 2.5.1.31). Catalysed by undecaprenyl diphosphate synthase: Cfla_2188.
  Acyl-carrier protein + Malonyl-CoA <=> Malonyl-[acyl-carrier protein]. Malonyl-CoA + Acyl-carrier protein <=> CoA + Malonyl-[acyl-carrier protein] (R01626, EC 2.3.1.39). Catalysed by [acyl-carrier-protein] S-malonyltransferase: Cfla_2150.
  Ultra-long-chain mono-unsaturated trans-2-enoyl-[acyl-carrier protein] <=> Ultra-long-chain mono-unsaturated acyl-[acyl-carrier protein]. Ultra-long-chain mono-unsaturated acyl-[acyl-carrier protein] + NAD+ <=> Ultra-long-chain mono-unsaturated trans-2-enoyl-[acyl-carrier protein] + NADH + H+ (R13269, EC 1.3.1.118). Catalysed by meromycolic acid enoyl-[acyl-carrier protein] reductase: Cfla_0848, Cfla_1687.
  Ultra-long-chain di-unsaturated trans-2-enoyl-[acyl-carrier protein] <=> Ultra-long-chain di-unsaturated acyl-[acyl-carrier protein]. Ultra-long-chain di-unsaturated acyl-[acyl-carrier protein] + NAD+ <=> Ultra-long-chain di-unsaturated trans-2-enoyl-[acyl-carrier protein] + NADH + H+ (R13273, EC 1.3.1.118). Catalysed by meromycolic acid enoyl-[acyl-carrier protein] reductase: Cfla_0848, Cfla_1687.
